Pyrimidine catabolism in Bifidobacterium animalis lactis CNCM I-2494
Subsystem of AGORA 1.03 Bifidobacterium animalis lactis CNCM I-2494, a genome-scale metabolic model of Bifidobacterium animalis lactis CNCM I-2494. It holds 7 reactions and 2 genes.

1. DUTP Diphosphatase, EC 3.6.1.-, 3.6.1.23, 3.6.1.9
   dUTP + H2O -> dUMP + H+ + Diphosphate  (cytosol)
   Genes: 1042403.6.peg.1099

2. 5-Nucleotidase (dUMP), EC 3.1.3.5, 3.1.3.89
   dUMP + H2O -> Deoxyuridine + phosphate  (cytosol)
   Genes: 1042403.6.peg.478

3. 5-Nucleotidase (UMP), EC 3.1.3.5
   H2O + UMP -> phosphate + Uridine  (cytosol)
   Genes: 1042403.6.peg.478

4. 5-Nucleotidase (dCMP), EC 3.1.3.5, 3.1.3.89
   dCMP + H2O -> Deoxycytidine + phosphate  (cytosol)
   Genes: 1042403.6.peg.478

5. 5-Nucleotidase (CMP), EC 3.1.3.5, 3.1.3.91
   CMP + H2O -> Cytidine + phosphate  (cytosol)
   Genes: 1042403.6.peg.478

6. Cytidine Deaminase, EC 3.5.4.5
   Cytidine + H2O + H+ -> Ammonium + Uridine  (cytosol)

7. 5-Nucleotidase (dTMP), EC 3.1.3.35, 3.1.3.5, 3.1.3.89
   dTMP + H2O -> phosphate + Thymidine  (cytosol)
   Genes: 1042403.6.peg.478